AGORA2 Escherichia coli KTE202: Glutathione metabolism
Organism: Escherichia coli KTE202
12 reactions and 23 genes.

1. Alanyl Aminopeptidase (Cys-Gly) (AMPTASECG), EC 3.4.11.1, 3.4.11.2, 3.4.11.23, 3.4.13.-, 3.4.13.18
   L-cysteinylglycine + H2O → L-cysteine + Glycine  (cytosol)
   Genes: (A15E_RS20445 or WP_001018194.1) or A15E_RS22020 or A15E_RS08455 or A15E_RS16095 or A15E_RS19550 or A15E_RS16610 or (WP_000133560.1 or A15E_RS07820) or (A15E_RS16610 or A15E_RS21595)
   Rhea 28786; KEGG R00899; MetaNetX MNXR95828

2. Gamma-Glutamylcysteine Synthetase (GLUCYS), EC 6.3.2.2
   ATP + L-cysteine + L-glutamate → ADP + gamma-L-Glutamyl-L-cysteine + H+ + phosphate  (cytosol)
   Genes: WP_001587344.1 or A15E_RS07190 or WP_001586792.1
   Rhea 13288; KEGG R00894; MetaNetX MNXR100074

3. Glutathione Synthetase (GTHS), EC 6.3.2.3
   ATP + gamma-L-Glutamyl-L-cysteine + Glycine → ADP + Reduced glutathione + H+ + phosphate  (cytosol)
   Genes: WP_000593273.1 or A15E_RS05830
   Rhea 13560; KEGG R00497; MetaNetX MNXR100450

4. Glutathione: 15-HPETE oxidoreductase (GOR)
   15(S)-HPETE(1-) + 2 Reduced glutathione ⇌ Oxidized glutathione + H2O + (15S)-15-Hydroxy-5,8,11-cis-13-trans-eicosatetraenoate  (cytosol)
   Genes: WP_001154182.1 or A15E_RS11830

5. glutathione disulfide reductase (GTHRD), EC 1.8.1.7
   2 Reduced glutathione + NADP+ ⇌ Oxidized glutathione + H+ + NADPH  (cytosol)
   Genes: A15E_RS02630
   MetaNetX MNXR2826

6. Glutathione Peroxidase (GTHP), EC 1.11.1.9
   2 Reduced glutathione + Hydrogen peroxide → Oxidized glutathione + 2 H2O  (cytosol)
   Genes: (WP_001154182.1 or A15E_RS11830) or (A15E_RS11830 or WP_001154182.1)
   MetaNetX MNXR2828

7. Glutathione:poly(4-glutamyl-cysteinyl)glycine 4-glutamylcysteinyltransferase (PGCGGCT)
   (gamma-Glutamylcysteine)n-glycine + Reduced glutathione ⇌ [Glu(-Cys)]n+1-Gly + Glycine  (cytosol)
   Genes: WP_000595102.1

8. 5-Oxoproline Amidohydrolase (ATP-Hydrolysing) (Ir) (OPAHir), EC 3.5.2.9
   5-oxoprolinate + ATP + 2 H2O → ADP + L-glutamate + H+ + phosphate  (cytosol)
   Genes: A15E_RS05875 or WP_000105566.1
   MetaNetX MNXR33124

9. (5-Glutamyl)-peptide:amino-acid 5-glutamyltransferase (5GLUP5T1), EC 2.3.2.2
   L-3-Cyanoalanine + L-glutamate + H+ ⇌ gamma-Glutamyl-beta-cyanoalanine + H2O  (cytosol)
   Genes: A15E_RS02920
   MetaNetX MNXR74185

10. (5-Glutamyl)-peptide:amino-acid 5-glutamyltransferase (5GLUP5T2), EC 2.3.2.2
   L-3-Cyanoalanine + L-glutamate + 2 H+ → gamma-Glutamyl-3-aminopropiononitrile + CO2 + H2O  (cytosol)
   Genes: A15E_RS02920
   MetaNetX MNXR79647

11. Gamma-glutamyltransferase (GGTA), EC 2.3.2.2
   L-cysteinylglycine + L-glutamate → Reduced glutathione + H2O  (cytosol)
   Genes: A15E_RS02920
   MetaNetX MNXR31648

12. trypanothione:hydroperoxide oxidoreductase (TPTHOR)
   N1,N8-Bis(glutathionyl)spermidine + Hydroperoxide ⇌ H2O + ROH + Trypanothione disulfide  (cytosol)
   Genes: WP_001068682.1